A KEGG organism pathway
Organism: Acinetobacter baumannii AB0057 (Prokaryotes > Bacteria > other Gammaproteobacteria > Acinetobacter)
Projected from a reference pathway through KEGG orthologs, so not all of it need apply to this organism.

## Genes
  AB57_0055: peptidylprolyl isomerase A [K03767; EC 5.2.1.8]

The pathway described above: Viral life cycle - HIV-1 - Acinetobacter baumannii AB0057
KEGG pathway abn03250
Class: Genetic Information Processing > Information processing in viruses
